iJSPpropionicus (Fxe/biomodels): Methionine Metabolism
Organism: an organism or community that the file does not name
4 reactions and 8 genes.
The model file names no subsystems; reactions are grouped by the subsystem or pathway that their identifiers have in BiGG, VMH, KEGG or MetaCyc, so a group may be only a fragment of its pathway.

- S-Adenosyl-L-homocysteine + H2O -> Adenine + S-Ribosyl-L-homocysteine. adenosylhomocysteine nucleosidase (EC 3.2.2.9), encoded by Ppro_0471 or Ppro_3123.
- cysth-L + H2O -> hcys-L + Ammonium + Pyruvate. cystathionine b-lyase (EC 4.4.1.8), encoded by Ppro_1992 or Ppro_1862 or Ppro_1861.
- 5-Methyltetrahydrofolate + hcys-L -> H+ + met-L + 5,6,7,8-Tetrahydrofolate. methionine synthase (EC 2.1.1.13), encoded by Ppro_1475.
- ATP C10H12N5O13P3 + H2O + met-L -> S-Adenosyl-L-methionine + Phosphate + Diphosphate. methionine adenosyltransferase (EC 2.5.1.6), encoded by Ppro_0260 or Ppro_2718.

Genes: Ppro_0471, Ppro_3123, Ppro_1992, Ppro_1862, Ppro_1861, Ppro_0260, Ppro_2718, Ppro_1475